Citric acid cycle in Salmonella enterica subsp enterica serovar Enteritidis str 77 0424
Subsystem of AGORA2 Salmonella enterica subsp enterica serovar Enteritidis str 77 0424, a genome-scale metabolic model of Salmonella enterica subsp enterica serovar Enteritidis str 77 0424, version 2.01. It holds 22 reactions and 34 genes.

- Citrate <=> cis-Aconitate + H2O in the cytosol. aconitase (half-reaction A, Citrate hydro-lyase) (EC 4.2.1.3), encoded by SEEE0424_RS28885 or (SEEE0424_RS30870 and SEEE0424_RS30870).
- cis-Aconitate + H2O <=> Isocitrate in the cytosol. aconitase (half-reaction B, Isocitrate hydro-lyase) (EC 4.2.1.3), encoded by SEEE0424_RS28885 or (SEEE0424_RS30870 and SEEE0424_RS30870).
- Isocitrate + NAD+ => 2-Oxoglutarate + CO2 + NADH in the cytosol. isocitrate dehydrogenase NAD irreversible, no gene assigned.
- 2-Oxoglutarate + H+ + Thiamine diphosphate => 3-Carboxy-1-hydroxypropyl-ThPP + CO2 in the cytosol. 2-oxoglutarate dehydrogenase (EC 1.2.4.2), encoded by 891411.3.1073_13.peg or 891411.3.2230_12.peg or 891411.3.2231_11.peg.
- 3-Carboxy-1-hydroxypropyl-ThPP + lipoamide <=> S-Succinyldihydrolipoamide + Thiamine diphosphate in the cytosol. 3-Carboxy-1-hydroxypropyl-ThPP:lipoamide (EC 1.2.4.2), encoded by 891411.3.1073_13.peg or 891411.3.2230_12.peg or 891411.3.2231_11.peg.
- Isocitrate + NADP+ => 2-Oxoglutarate + CO2 + NADPH in the cytosol. Isocitrate Dehydrogenase (NADP) (EC 1.1.1.42), encoded by 891411.3.3546_7.peg.
- Isocitrate => glyoxylate + Succinate in the cytosol. Isocitrate lyase (EC 4.1.3.1), encoded by 891411.3.3281_41.peg.
- FAD + Succinate => FADH2 + Fumarate in the cytosol. succinate dehydrogenase, no gene assigned.
- Fumarate + Menaquinol 8 => Menaquinone 8 + Succinate in the cytosol. fumarate reductase (EC 1.3.99.1), encoded by 891411.3.3424_26.peg or 891411.3.3425_24.peg.
- Menaquinone 8 + Succinate => Fumarate + Menaquinol 8 in the cytosol. succinate dehydrogenase (irreversible) (menaquinone8), encoded by 891411.3.2234_33.peg or 891411.3.2235_29.peg.
- 2-Demethylmenaquinol 8 + Fumarate => 2-Demethylmenaquinone 8 + Succinate in the cytosol. fumarate reductase (EC 1.3.99.1), encoded by 891411.3.3424_26.peg or 891411.3.3425_24.peg.
- Ubiquinone-8 + Succinate => Fumarate + Ubiquinol-8 in the cytosol. succinate dehydrogenase (irreversible) (EC 1.3.5.2), encoded by 891411.3.2234_33.peg or 891411.3.2235_29.peg.
- Fumarate + Ubiquinol-8 => Ubiquinone-8 + Succinate in the cytosol. fumarate reductase (EC 1.3.99.1), no gene assigned.
- ATP + CoA + Succinate <=> ADP + phosphate + Succinyl-CoA in the cytosol. succinyl-CoA synthetase (ADP-forming) (EC 6.2.1.5), encoded by 891411.3.2228_20.peg or 891411.3.2229_21.peg.
- dihydrolipoamide + Succinyl-CoA => S-Succinyldihydrolipoamide + CoA in the cytosol. succinyl-CoA:enzyme N6-(dihydrolipoyl)lysine S-succinyltransferase, irreversible, encoded by 891411.3.1073_13.peg or 891411.3.2230_12.peg or 891411.3.2231_11.peg.
- Fumarate + H2O <=> L-malate in the cytosol. Fumarase (EC 4.2.1.2), encoded by 891411.3.1779_36.peg or 891411.3.1780_34.peg or 891411.3.3385_35.peg or 891411.3.3410_36.peg.
- L-malate + NAD+ <=> H+ + NADH + Oxaloacetate in the cytosol. Malate Dehydrogenase (EC 1.1.1.299, 1.1.1.37), encoded by 891411.3.4355_38.peg or 891411.3.4640_38.peg.
- Citrate + CoA + H+ <=> Acetyl-CoA + H2O + Oxaloacetate in the cytosol. Oxaloacetate synthase, reversible (EC 2.3.3.1, 2.3.3.3, 4.1.3.7), encoded by 891411.3.2236.peg.
- ATP + Oxaloacetate => ADP + CO2 + Phosphoenolpyruvate in the cytosol. phosphoenolpyruvate carboxykinase (EC 4.1.1.49), encoded by SEEE0424_RS33865.
- L-malate + NAD+ => CO2 + NADH + Pyruvate in the cytosol. malic enzyme (NAD) (EC 1.1.1.38), encoded by SEEE0424_RS31700.
- Citrate => Acetate + Oxaloacetate in the cytosol. Citrate Lyase (EC 4.1.3.6), encoded by (SEEE0424_RS28385 or SEEE0424_RS34725) or (SEEE0424_RS28390 or SEEE0424_RS34730) or (SEEE0424_RS28380 or SEEE0424_RS34720).
- FADH2 + Ubiquinone-8 <=> FAD + Ubiquinol-8 in the cytosol. succinate dehyrdogenase (EC 1.3.99.1), encoded by ((SEEE0424_RS34220 or SEEE0424_RS39855) and (SEEE0424_RS39860 or SEEE0424_RS34225)) or SEEE0424_RS34235 or SEEE0424_RS34230.

Genes: 891411.3.1073_13.peg, 891411.3.2230_12.peg, 891411.3.2231_11.peg, SEEE0424_RS28885, SEEE0424_RS30870, SEEE0424_RS28385, SEEE0424_RS34725, SEEE0424_RS28390, SEEE0424_RS34730, SEEE0424_RS28380, SEEE0424_RS34720, 891411.3.3424_26.peg, 891411.3.3425_24.peg, 891411.3.1779_36.peg, 891411.3.1780_34.peg, 891411.3.3385_35.peg, 891411.3.3410_36.peg, 891411.3.3546_7.peg, 891411.3.3281_41.peg, 891411.3.4355_38.peg, 891411.3.4640_38.peg, SEEE0424_RS31700, 891411.3.2236.peg, SEEE0424_RS33865, SEEE0424_RS34220, SEEE0424_RS39855, SEEE0424_RS39860, SEEE0424_RS34225, SEEE0424_RS34235, SEEE0424_RS34230, 891411.3.2234_33.peg, 891411.3.2235_29.peg, 891411.3.2228_20.peg, 891411.3.2229_21.peg